De Novo Triacylglycerol Biosynthesis TG(20:4(5Z,8Z,11Z,14Z)/16:0/20:4(8Z,11Z,14Z,17Z)) (PW158713)

Organism: Bos taurus
Category: Metabolic
Propagated by homology from PW025619

Summary
A triglyceride (TG, triacylglycerol, TAG, or triacylglyceride) is an ester derived from glycerol and three fatty acids. Triglycerides are the main constituents of body fat in humans and other animals, as well as vegetable fat. They are also present in the blood to enable the bidirectional transference of adipose fat and blood glucose from the liver, and are a major component of human skin oils. (Wikipedia) De novo biosynthesis of triglycerides is also known as the phosphatidic acid pathway, and it is mainly associated with the liver and adipose tissue. All membrane-localized enzymes are coloured dark green in the image. First, dihydroxyacetone phosphate (or glycerone phosphate) from glycolysis is used by the cytosolic enzyme glycerol-3-phosphate dehydrogenase [NAD(+)] to synthesize sn-glycerol 3-phosphate. Second, the mitochondrial outer membrane enzyme glycerol-3-phosphate acyltransferase esterifies an acyl-group to the sn-1 position of sn-glycerol 3-phosphate to form 1-acyl-sn-glycerol 3-phosphate (lysophosphatidic acid or LPA). The next three steps are localized to the endoplasmic reticulum membrane. The enzyme 1-acyl-sn-glycerol-3-phosphate acyltransferase converts LPA into phosphatidic acid (1,2-diacyl-sn-glycerol 3-phosphate) by esterifying an acyl-group to the sn-2 position of the glycerol backbone. Next, magnesium-dependent phosphatidate phosphatase catalyzes the conversion of phosphatidic acid into diacylglycerol. Last, the enzyme diacylglycerol O-acyltransferase synthesizes triacylglycerol from diacylglycerol and a fatty acyl-CoA.

Reactions among these elements
1. PA(20:4(5Z,8Z,11Z,14Z)/16:0) + Water => DG(20:4(5Z,8Z,11Z,14Z)/16:0/0:0) + Phosphate; catalysed by Phosphatidate phosphatase
2. DG(20:4(5Z,8Z,11Z,14Z)/16:0/0:0) + Eicosatetraenoyl-CoA => TG(20:4(5Z,8Z,11Z,14Z)/16:0/20:4(8Z,11Z,14Z,17Z)) + Coenzyme A; catalysed by Diacylglycerol O-acyltransferase
3. Dihydroxyacetone phosphate + NADH => Glycerol 3-phosphate + NAD; catalysed by Glycerol-3-phosphate dehydrogenase [NAD(+)], cytoplasmic (GPD1)
4. Arachidonyl-CoA + Glycerol 3-phosphate => Coenzyme A + LysoPA(20:4(5Z,8Z,11Z,14Z)/0:0); catalysed by Glycerol-3-phosphate acyltransferase (GNPAT)

Proteins
Glycerol-3-phosphate dehydrogenase [NAD(+)], cytoplasmic (GPD1, Q5EA88)

Metabolites
Arachidonyl-CoA; Coenzyme A; DG(20:4(5Z,8Z,11Z,14Z)/16:0/0:0); Dihydroxyacetone phosphate; Eicosatetraenoyl-CoA; Glycerol 3-phosphate; Hydrogen Ion; LysoPA(20:4(5Z,8Z,11Z,14Z)/0:0); NAD; NADH; PA(20:4(5Z,8Z,11Z,14Z)/16:0); Phosphate; TG(20:4(5Z,8Z,11Z,14Z)/16:0/20:4(8Z,11Z,14Z,17Z)); Water